240828_M7 (carothersresearch/ECFERS): genome-scale metabolic model of an organism or community that the file does not name
File 240828_M7.sbml in the GitHub repository carothersresearch/ECFERS.

The model has 290 reactions, 700 metabolites and 0 genes. Metabolites by compartment: default_compartment 700.

Subsystems (reactions, genes):
- Reactions with no subsystem: 290, 0